2-Oxocarboxylic acid metabolism - Rossellomorea sp. y25
KEGG pathway ross01210
Organism: Rossellomorea sp. y25 (Prokaryotes > Bacteria > Bacilli > Rossellomorea)
Genes are placed on KEGG's reference pathway by orthology. The organism may not use every step.
Class: Pathway map

[Valine/isoleucine biosynthesis, pyruvate => valine / 2-oxobutanoate => isoleucine (module M00019, complete in this genome)]
1) Pyruvate => (S)-2-Acetolactate. (S)-2-Acetolactate + CO2 <=> 2 Pyruvate (R00226, EC 2.2.1.6). Catalysed by acetolactate synthase I/II/III large subunit: ilvB (V2W31_02420); acetolactate synthase I/III small subunit: ilvN (V2W31_02425).
2) (S)-2-Acetolactate <=> 3-Hydroxy-3-methyl-2-oxobutanoic acid (R05071, EC 1.1.1.86). Catalysed by ketol-acid reductoisomerase: ilvC (V2W31_02430).
3) 3-Hydroxy-3-methyl-2-oxobutanoic acid => (R)-2,3-Dihydroxy-3-methylbutanoate. (R)-2,3-Dihydroxy-3-methylbutanoate + NADP+ <=> 3-Hydroxy-3-methyl-2-oxobutanoic acid + NADPH + H+ (R04440, EC 1.1.1.86). Catalysed by ketol-acid reductoisomerase: ilvC.
Alternative to steps 2-3: (S)-2-Acetolactate => (R)-2,3-Dihydroxy-3-methylbutanoate. (R)-2,3-Dihydroxy-3-methylbutanoate + NADP+ <=> (S)-2-Acetolactate + NADPH + H+ (R04439, EC 1.1.1.86). Catalysed by ketol-acid reductoisomerase: ilvC.
4) (R)-2,3-Dihydroxy-3-methylbutanoate => 3-Methyl-2-oxobutanoic acid. (R)-2,3-Dihydroxy-3-methylbutanoate <=> 3-Methyl-2-oxobutanoic acid + H2O (R04441, EC 4.2.1.9). Catalysed by dihydroxy-acid dehydratase: ilvD (V2W31_02415).
5) 3-Methyl-2-oxobutanoic acid <=> L-Valine. L-Valine + 2-Oxoglutarate <=> 3-Methyl-2-oxobutanoic acid + L-Glutamate (R01214, EC 2.6.1.42). Catalysed by branched-chain amino acid aminotransferase: ilvE (V2W31_02410).
6) New starting compound: 2-Oxobutanoate => (S)-2-Aceto-2-hydroxybutanoate. Pyruvate + 2-Oxobutanoate <=> (S)-2-Aceto-2-hydroxybutanoate + CO2 (R08648, EC 2.2.1.6). Catalysed by acetolactate synthase I/II/III large subunit: ilvB; acetolactate synthase I/III small subunit: ilvN.
7) (S)-2-Aceto-2-hydroxybutanoate <=> (R)-3-Hydroxy-3-methyl-2-oxopentanoate (R05069, EC 1.1.1.86). Catalysed by ketol-acid reductoisomerase: ilvC.
8) (R)-3-Hydroxy-3-methyl-2-oxopentanoate => (R)-2,3-Dihydroxy-3-methylpentanoate. (R)-2,3-Dihydroxy-3-methylpentanoate + NADP+ <=> (R)-3-Hydroxy-3-methyl-2-oxopentanoate + NADPH + H+ (R05068, EC 1.1.1.86). Catalysed by ketol-acid reductoisomerase: ilvC.
9) (R)-2,3-Dihydroxy-3-methylpentanoate => (S)-3-Methyl-2-oxopentanoic acid. (R)-2,3-Dihydroxy-3-methylpentanoate <=> (S)-3-Methyl-2-oxopentanoic acid + H2O (R05070, EC 4.2.1.9). Catalysed by dihydroxy-acid dehydratase: ilvD.
10) (S)-3-Methyl-2-oxopentanoic acid <=> L-Isoleucine. L-Isoleucine + 2-Oxoglutarate <=> (S)-3-Methyl-2-oxopentanoic acid + L-Glutamate (R02199, EC 2.6.1.42). Catalysed by branched-chain amino acid aminotransferase: ilvE.

[Citrate cycle, first carbon oxidation, oxaloacetate => 2-oxoglutarate (module M00010, complete in this genome)]
1) Oxaloacetate + Acetyl-CoA => Citrate. Citrate + CoA <=> Acetyl-CoA + H2O + Oxaloacetate (R00351, EC 2.3.3.1, 2.3.3.5). Catalysed by citrate synthase: V2W31_11400; 2-methylcitrate synthase: citZ (V2W31_16935).
2) Citrate => Isocitrate. Citrate <=> cis-Aconitate + H2O (R01325, EC 4.2.1.3). Catalysed by aconitate hydratase A / 2-methylisocitrate dehydratase: acnA (V2W31_12045). Then: Isocitrate <=> cis-Aconitate + H2O (R01900, EC 4.2.1.3). Catalysed by aconitate hydratase A / 2-methylisocitrate dehydratase: acnA. Alternatively: Citrate <=> Isocitrate (R01324, EC 4.2.1.3). Catalysed by aconitate hydratase A / 2-methylisocitrate dehydratase: acnA.
3) Isocitrate => 2-Oxoglutarate. Isocitrate + NADP+ <=> Oxalosuccinate + NADPH + H+ (R01899, EC 1.1.1.42). Catalysed by isocitrate dehydrogenase: icd (V2W31_16930). Then: Oxalosuccinate <=> 2-Oxoglutarate + CO2 (R00268, EC 1.1.1.42). Catalysed by isocitrate dehydrogenase: icd. Alternatively: Isocitrate + NADP+ <=> 2-Oxoglutarate + CO2 + NADPH + H+ (R00267, EC 1.1.1.42). Catalysed by isocitrate dehydrogenase: icd.

[Ornithine biosynthesis, glutamate => ornithine (module M00028, complete in this genome)]
1) L-Glutamate => N-Acetyl-L-glutamate. Acetyl-CoA + L-Glutamate <=> CoA + N-Acetyl-L-glutamate (R00259, EC 2.3.1.1). Catalysed by glutamate N-acetyltransferase / amino-acid N-acetyltransferase: argJ (V2W31_01845).
2) N-Acetyl-L-glutamate => N-Acetyl-L-glutamate 5-phosphate. ATP + N-Acetyl-L-glutamate <=> ADP + N-Acetyl-L-glutamate 5-phosphate (R02649, EC 2.7.2.8). Catalysed by acetylglutamate kinase: argB (V2W31_01850).
3) N-Acetyl-L-glutamate 5-phosphate => N-Acetyl-L-glutamate 5-semialdehyde. N-Acetyl-L-glutamate 5-semialdehyde + Orthophosphate + NADP+ <=> N-Acetyl-L-glutamate 5-phosphate + NADPH + H+ (R03443, EC 1.2.1.38). Catalysed by N-acetyl-gamma-glutamyl-phosphate reductase: argC (V2W31_01840).
4) N-Acetyl-L-glutamate 5-semialdehyde => N-Acetylornithine. N-Acetylornithine + 2-Oxoglutarate <=> N-Acetyl-L-glutamate 5-semialdehyde + L-Glutamate (R02283, EC 2.6.1.11). Catalysed by acetylornithine/N-succinyldiaminopimelate aminotransferase: V2W31_01855.
5) N-Acetylornithine => L-Ornithine. N-Acetylornithine + H2O <=> Acetate + L-Ornithine (R00669, EC 3.5.1.16). Catalysed by acetylornithine deacetylase: V2W31_13550. Alternatively: N-Acetylornithine + L-Glutamate <=> L-Ornithine + N-Acetyl-L-glutamate (R02282, EC 2.3.1.35). Catalysed by glutamate N-acetyltransferase / amino-acid N-acetyltransferase: argJ.

[Leucine biosynthesis, 2-oxoisovalerate => 2-oxoisocaproate (module M00432, complete in this genome)]
1) 3-Methyl-2-oxobutanoic acid + Acetyl-CoA => alpha-Isopropylmalate. alpha-Isopropylmalate + CoA <=> Acetyl-CoA + 3-Methyl-2-oxobutanoic acid + H2O (R01213, EC 2.3.3.13). Catalysed by 2-isopropylmalate synthase: V2W31_02435.
2) alpha-Isopropylmalate => (2R,3S)-3-Isopropylmalate. alpha-Isopropylmalate <=> 2-Isopropylmaleate + H2O (R03968, EC 4.2.1.33). Catalysed by 3-isopropylmalate/(R)-2-methylmalate dehydratase large subunit: leuC (V2W31_02445); 3-isopropylmalate/(R)-2-methylmalate dehydratase small subunit: leuD (V2W31_02450). Then: (2R,3S)-3-Isopropylmalate <=> 2-Isopropylmaleate + H2O (R04001, EC 4.2.1.33). Catalysed by 3-isopropylmalate/(R)-2-methylmalate dehydratase large subunit: leuC; 3-isopropylmalate/(R)-2-methylmalate dehydratase small subunit: leuD.
3) (2R,3S)-3-Isopropylmalate => 4-Methyl-2-oxopentanoate. (2R,3S)-3-Isopropylmalate + NAD+ <=> (2S)-2-Isopropyl-3-oxosuccinate + NADH + H+ (R04426, EC 1.1.1.85). Catalysed by 3-isopropylmalate dehydrogenase: leuB (V2W31_02440). Then: 4-Methyl-2-oxopentanoate + CO2 <=> (2S)-2-Isopropyl-3-oxosuccinate (R01652). Non-enzymatic.

[Isoleucine biosynthesis, pyruvate => 2-oxobutanoate (module M00535, partly present)]
1) Pyruvate => (R)-2-Methylmalate. Reaction R07399. No gene is listed for this step.
2) (R)-2-Methylmalate => 2-Methylmaleate. (R)-2-Methylmalate <=> 2-Methylmaleate + H2O (R03896, EC 4.2.1.35). Catalysed by 3-isopropylmalate/(R)-2-methylmalate dehydratase large subunit: leuC; 3-isopropylmalate/(R)-2-methylmalate dehydratase small subunit: leuD.
3) 2-Methylmaleate => D-erythro-3-Methylmalate. 2-Methylmaleate + H2O <=> D-erythro-3-Methylmalate (R03898, EC 4.2.1.35). Catalysed by 3-isopropylmalate/(R)-2-methylmalate dehydratase large subunit: leuC; 3-isopropylmalate/(R)-2-methylmalate dehydratase small subunit: leuD.
4) D-erythro-3-Methylmalate => 2-Oxobutanoate. 2-Oxobutanoate + CO2 + NADH + H+ <=> D-erythro-3-Methylmalate + NAD+ (R00994, EC 1.1.1.85). Catalysed by 3-isopropylmalate dehydrogenase: leuB.

[Further reactions]
L-Aspartate => 4-Phospho-L-aspartate. ATP + L-Aspartate <=> ADP + 4-Phospho-L-aspartate (R00480, EC 2.7.2.4). Catalysed by aspartate kinase: dapG (V2W31_10190), V2W31_16660, V2W31_19690.
4-Phospho-L-aspartate => L-Aspartate 4-semialdehyde. L-Aspartate 4-semialdehyde + Orthophosphate + NADP+ <=> 4-Phospho-L-aspartate + NADPH + H+ (R02291, EC 1.2.1.11). Catalysed by aspartate-semialdehyde dehydrogenase: asd (V2W31_10185).
Links 2-Oxoglutarate + L-Phenylalanine and L-Glutamate + Phenylpyruvate. L-Phenylalanine + 2-Oxoglutarate <=> Phenylpyruvate + L-Glutamate (R00694, EC 2.6.1.1). Catalysed by aspartate aminotransferase: V2W31_13960.
Links 2-Oxoglutarate + L-Tyrosine and L-Glutamate + 3-(4-Hydroxyphenyl)pyruvate. L-Tyrosine + 2-Oxoglutarate <=> 3-(4-Hydroxyphenyl)pyruvate + L-Glutamate (R00734, EC 2.6.1.1). Catalysed by aspartate aminotransferase: V2W31_13960.
2-Oxoglutarate => Succinyl-CoA. 2 Reduced ferredoxin + Succinyl-CoA + CO2 + 2 H+ <=> 2 Oxidized ferredoxin + 2-Oxoglutarate + CoA (R01197, EC 1.2.7.11, 1.2.7.3). Catalysed by 2-oxoglutarate/2-oxoacid ferredoxin oxidoreductase subunit alpha: V2W31_10310; 2-oxoglutarate/2-oxoacid ferredoxin oxidoreductase subunit beta: V2W31_10315.
2-Oxoglutarate => Succinyl-CoA. 2-Oxoglutarate + CoA + NAD+ <=> Succinyl-CoA + CO2 + NADH + H+ (R08549, EC 1.2.1.105). Catalysed by 2-oxoglutarate dehydrogenase E1 component: V2W31_12935; dihydrolipoyl dehydrogenase: lpdA (V2W31_02380), lpdA (V2W31_09100), lpdA (V2W31_14795); 2-oxoglutarate dehydrogenase E2 component (dihydrolipoamide succinyltransferase): odhB (V2W31_12930).
2-Oxoadipate => Glutaryl-CoA. 2-Oxoadipate + CoA + NAD+ <=> Glutaryl-CoA + CO2 + NADH + H+ (R01933, EC 1.2.1.-). Catalysed by dihydrolipoyl dehydrogenase: lpdA; 2-oxoglutarate dehydrogenase E2 component (dihydrolipoamide succinyltransferase): odhB.
Pyruvate => Acetyl-CoA. Pyruvate + CoA + NAD+ <=> Acetyl-CoA + CO2 + NADH + H+ (R00209, EC 1.2.1.104). Catalysed by pyruvate dehydrogenase E1 component subunit alpha: pdhA (V2W31_02365), pdhA (V2W31_09085); pyruvate dehydrogenase E1 component subunit beta: V2W31_09090; dihydrolipoyl dehydrogenase: lpdA; pyruvate dehydrogenase E2 component (dihydrolipoyllysine-residue acetyltransferase): V2W31_02375, V2W31_09095.
Pyruvate => Acetyl-CoA. 2 Reduced ferredoxin + Acetyl-CoA + CO2 + 2 H+ <=> 2 Oxidized ferredoxin + Pyruvate + CoA (R01196, EC 1.2.7.11). Catalysed by 2-oxoglutarate/2-oxoacid ferredoxin oxidoreductase subunit alpha: V2W31_10310; 2-oxoglutarate/2-oxoacid ferredoxin oxidoreductase subunit beta: V2W31_10315.
3-Methyl-2-oxobutanoic acid => 2-Methylpropanoyl-CoA. 3-Methyl-2-oxobutanoic acid + CoA + NAD+ <=> 2-Methylpropanoyl-CoA + CO2 + NADH + H+ (R01210, EC 1.2.1.25). Catalysed by 2-oxoisovalerate dehydrogenase E1 component subunit alpha: V2W31_14790; 2-oxoisovalerate dehydrogenase E1 component subunit beta: V2W31_02370, V2W31_14785; dihydrolipoyl dehydrogenase: lpdA; 2-oxoisovalerate dehydrogenase E2 component (dihydrolipoyl transacylase): V2W31_14780.
2-Oxobutanoate <=> (S)-2-Aminobutanoate. (S)-2-Aminobutanoate + 2-Oxoglutarate <=> 2-Oxobutanoate + L-Glutamate (R10991, EC 2.6.1.42). Catalysed by branched-chain amino acid aminotransferase: ilvE.
(S)-3-Methyl-2-oxopentanoic acid => (S)-2-Methylbutanoyl-CoA. (S)-3-Methyl-2-oxopentanoic acid + CoA + NAD+ <=> (S)-2-Methylbutanoyl-CoA + CO2 + NADH + H+ (R03171, EC 1.2.1.25). Catalysed by 2-oxoisovalerate dehydrogenase E1 component subunit alpha: V2W31_14790; 2-oxoisovalerate dehydrogenase E1 component subunit beta: V2W31_02370, V2W31_14785; dihydrolipoyl dehydrogenase: lpdA; 2-oxoisovalerate dehydrogenase E2 component (dihydrolipoyl transacylase): V2W31_14780.
Oxaloacetate <=> L-Aspartate. L-Aspartate + 2-Oxoglutarate <=> Oxaloacetate + L-Glutamate (R00355, EC 2.6.1.1). Catalysed by aspartate aminotransferase: V2W31_13960.
alpha-Isopropylmalate => (2R,3S)-3-Isopropylmalate. (2R,3S)-3-Isopropylmalate <=> alpha-Isopropylmalate (R10170, EC 4.2.1.33). Catalysed by 3-isopropylmalate/(R)-2-methylmalate dehydratase large subunit: leuC; 3-isopropylmalate/(R)-2-methylmalate dehydratase small subunit: leuD.
(2R,3S)-3-Isopropylmalate => 4-Methyl-2-oxopentanoate. (2R,3S)-3-Isopropylmalate + NAD+ <=> 4-Methyl-2-oxopentanoate + CO2 + NADH + H+ (R10052, EC 1.1.1.85). Catalysed by 3-isopropylmalate dehydrogenase: leuB.
4-Methyl-2-oxopentanoate <=> L-Leucine. L-Leucine + 2-Oxoglutarate <=> 4-Methyl-2-oxopentanoate + L-Glutamate (R01090, EC 2.6.1.42). Catalysed by branched-chain amino acid aminotransferase: ilvE.
4-Methyl-2-oxopentanoate => 3-Methylbutanoyl-CoA. 4-Methyl-2-oxopentanoate + CoA + NAD+ <=> 3-Methylbutanoyl-CoA + CO2 + NADH + H+ (R01651, EC 1.2.1.25). Catalysed by 2-oxoisovalerate dehydrogenase E1 component subunit alpha: V2W31_14790; 2-oxoisovalerate dehydrogenase E1 component subunit beta: V2W31_02370, V2W31_14785; dihydrolipoyl dehydrogenase: lpdA; 2-oxoisovalerate dehydrogenase E2 component (dihydrolipoyl transacylase): V2W31_14780.
2-(2'-Methylthio)ethylmalic acid <=> 3-(2'-Methylthio)ethylmalic acid (R08620, EC 4.2.1.170). Catalysed by 3-isopropylmalate/(R)-2-methylmalate dehydratase large subunit: leuC.
Links 2-Oxo-5-methylthiopentanoic acid and Homomethionine. 2-Oxo-5-methylthiopentanoic acid + L-Amino acid <=> Homomethionine + 2-Oxo acid (R08622, EC 2.6.1.-). Catalysed by branched-chain amino acid aminotransferase: ilvE.
2-(3'-Methylthio)propylmalic acid <=> 3-(3'-Methylthio)propylmalic acid (R08624, EC 4.2.1.170). Catalysed by 3-isopropylmalate/(R)-2-methylmalate dehydratase large subunit: leuC.
Links 2-Oxo-6-methylthiohexanoic acid and Dihomomethionine. 2-Oxo-6-methylthiohexanoic acid + L-Amino acid <=> Dihomomethionine + 2-Oxo acid (R08626, EC 2.6.1.-). Catalysed by branched-chain amino acid aminotransferase: ilvE.
2-(4'-Methylthio)butylmalic acid <=> 3-(4'-Methylthio)butylmalic acid (R08628, EC 4.2.1.170). Catalysed by 3-isopropylmalate/(R)-2-methylmalate dehydratase large subunit: leuC.
2-(5'-Methylthio)pentylmalic acid <=> 3-(5'-Methylthio)pentylmalic acid (R08634, EC 4.2.1.170). Catalysed by 3-isopropylmalate/(R)-2-methylmalate dehydratase large subunit: leuC.
2-(6'-Methylthio)hexylmalic acid <=> 3-(6'-Methylthio)hexylmalic acid (R08641, EC 4.2.1.170). Catalysed by 3-isopropylmalate/(R)-2-methylmalate dehydratase large subunit: leuC.
2-(7'-Methylthio)heptylmalic acid <=> 3-(7'-Methylthio)heptylmalic acid (R08645, EC 4.2.1.170). Catalysed by 3-isopropylmalate/(R)-2-methylmalate dehydratase large subunit: leuC.

[Modules complete in this genome]
Valine/isoleucine biosynthesis, pyruvate => valine / 2-oxobutanoate => isoleucine (M00019)
Ornithine biosynthesis, glutamate => ornithine (M00028)
Citrate cycle, first carbon oxidation, oxaloacetate => 2-oxoglutarate (M00010)
Citrate cycle, second carbon oxidation, 2-oxoglutarate => oxaloacetate (M00011)
Leucine biosynthesis, 2-oxoisovalerate => 2-oxoisocaproate (M00432)
Pyruvate oxidation, pyruvate => acetyl-CoA (M00307)
